Path2Models BMID000000142306: Glutathione metabolism
Organism: Sinorhizobium meliloti (strain SM11)
14 reactions and 31 genes.
The model assigns no subsystems; reactions are grouped by the KEGG pathway of their KEGG reaction, so a group may be only a fragment of its pathway. Arrows are two-way because the pipeline did not curate directions.

1. D-glucose-6-phosphate:NADP+ 1-oxidoreductase, EC 1.1.1.49
   H(+) + 6-O-phosphono-D-glucono-1,5-lactone + NADPH ⇌ NADP(+) + beta-D-glucose 6-phosphate(2-)  (intracellular)
   Genes: SM11_chr0343
   KEGG R00835, R02736

2. 6-phospho-D-gluconate:NADP+ 2-oxidoreductase (decarboxylating), EC 1.1.1.-, 1.1.1.44
   CO(2) + D-ribulose 5-phosphate(2-) + NADPH ⇌ 6-phosphonatooxy-D-gluconate + NADP(+)  (intracellular)
   Genes: SM11_chr1399
   KEGG R01528

3. Isocitrate:NADP+ oxidoreductase (decarboxylating), EC 1.1.1.42
   CO(2) + 2-oxoglutarate + NADPH ⇌ NADP(+) + isocitrate(3-)  (intracellular)
   Genes: SM11_chr1606
   KEGG R00267

4. glutathione:NADP+ oxidoreductase, EC 1.6.4.2, 1.8.1.7
   H(+) + glutathione disulfide(2-) + NADPH ⇌ NADP(+) + 2 glutathione  (intracellular)
   Genes: SM11_chr1545
   KEGG R00115

5. gamma-L-glutamyl-L-cysteine:glycine ligase (ADP-forming), EC 6.3.2.3
   H(+) + glutathione + ADP + phosphate ⇌ glycine + ATP + L-gamma-glutamyl-L-cysteinate(1-)  (intracellular)
   Genes: SM11_chr3815 or SM11_pD0574
   KEGG R00497

6. L-glutamate:L-cysteine gamma-ligase (ADP-forming), EC 6.3.2.2
   H(+) + L-gamma-glutamyl-L-cysteinate(1-) + ADP + phosphate ⇌ ATP + L-cysteine zwitterion + L-glutamate  (intracellular)
   Genes: SM11_chr0424
   KEGG R00894

7. L-cysteinylglycine dipeptidase, EC 3.4.11.1, 3.4.11.2, 3.4.11.23, 3.4.13.-, 3.4.13.18, 3.4.13.3
   H2O + L-cysteinylglycine ⇌ glycine + L-cysteine zwitterion  (intracellular)
   Genes: SM11_chr0689 or SM11_chr2509 or SM11_chr3623
   KEGG R00899

8. R04951, EC 3.4.11.1, 3.4.11.2, 3.4.11.23, 3.4.13.-
   H2O + R-S-Cysteinylglycine ⇌ S-alkyl-L-cysteine + glycine  (intracellular)
   Genes: SM11_chr0689 or SM11_chr2509 or SM11_chr3623
   KEGG R04951

9. (5-Glutamyl)-peptide:amino-acid 5-glutamyltransferase, EC 2.3.2.2
   H2O + R-S-Glutathione ⇌ H(+) + R-S-Cysteinylglycine + L-glutamate  (intracellular)
   Genes: SM11_pD0127
   KEGG R03916

10. glutathione gamma-glutamylaminopeptidase, EC 2.3.2.2, 3.4.11.4, 3.4.19.13
   H2O + glutathione ⇌ L-cysteinylglycine + L-glutamate  (intracellular)
   Genes: SM11_pD0127
   KEGG R00494

11. glutathione:L-amino-acid 5-glutamyltransferase, EC 2.3.2.2
   H(+) + an L-amino acid + glutathione ⇌ 5-L-glutamyl amino acid + L-cysteinylglycine  (intracellular)
   Genes: SM11_pD0127
   KEGG R01262

12. 5-oxo-L-proline amidohydrolase (ATP-hydrolysing), EC 3.5.2.9
   2 H2O + ATP + 5-oxo-L-prolinate ⇌ H(+) + ADP + L-glutamate + phosphate  (intracellular)
   Genes: SM11_pD0024
   KEGG R00251

13. RX:glutathione R-transferase, EC 2.5.1.18
   hexyl group + R-S-Glutathione ⇌ glutathione + RX  (intracellular)
   Genes: SM11_chr0444 or SM11_chr0615 or SM11_chr0617 or SM11_chr0710 or SM11_chr1192 or SM11_chr1263 or SM11_chr2011 or SM11_chr2489 or SM11_chr3393 or SM11_chr3582 or SM11_chr3779 or SM11_chr3804 or SM11_pC0047 or SM11_pC0835 or SM11_pD0042 or SM11_pD0341 or SM11_pD1201
   KEGG R03522

14. L-ornithine carboxy-lyase (putrescine-forming), EC 4.1.1.17
   H(+) + L-ornithinium(1+) ⇌ putrescine + CO(2)  (intracellular)
   Genes: SM11_chr3044 or SM11_pC1309
   KEGG R00670

Genes: SM11_chr1399, SM11_chr0343, SM11_chr3044, SM11_pC1309, SM11_chr0689, SM11_chr2509, SM11_chr3623, SM11_pD0127, SM11_chr1606, SM11_chr3815, SM11_pD0574, SM11_chr0424, SM11_pD0024, SM11_chr0444, SM11_chr0615, SM11_chr0617, SM11_chr0710, SM11_chr1192, SM11_chr1263, SM11_chr2011, SM11_chr2489, SM11_chr3393, SM11_chr3582, SM11_chr3779, SM11_chr3804, SM11_pC0047, SM11_pC0835, SM11_pD0042, SM11_pD0341, SM11_pD1201, SM11_chr1545